Butanoate metabolism in an organism or community that the file does not name
Subsystem of P3_C2 (Mvgnu/glyclact), a genome-scale metabolic model of an organism or community that the file does not name. It holds 11 reactions and 8 genes.
The model file names no subsystems; reactions are grouped by the subsystem or pathway that their identifiers have in BiGG, VMH, KEGG or MetaCyc, so a group may be only a fragment of its pathway.

- Butanol + NADP+ → Butanal + H+ + NADPH in the cytosol. Alcohol dehydrogenase (butanol) NADP depnedent (EC 1.1.1.-, 1.1.1.1, 1.1.1.188, 1.1.1.2, 1.1.1.21), no gene assigned.
- Butanal + H+ + NADH ⇌ 1-Butanol + NAD+ in the cytosol. Butanol synthase (EC 1.1.1.-), encoded by JDLLKACB_02179.
- Butanal + H+ + NADPH → 1-Butanol + NADP+ in the cytosol. Butanol synthase (NADPH) (EC 1.1.1.-, 1.1.1.1, 1.1.1.188, 1.1.1.2, 1.1.1.21), no gene assigned.
- (R)-3-Hydroxybutanoate + NAD+ ⇌ Acetoacetate + H+ + NADH in the cytosol. 3-HYDROXYBUTYRATE-DEHYDROGENASE-RXN (EC 1.1.1.30), encoded by JDLLKACB_00790 or JDLLKACB_01787.
- CO2 + H2O ⇌ H+ + Bicarbonate in the cytosol. HCO3 equilibration reaction (EC 4.2.1.1), encoded by JDLLKACB_02638 (can also be spontaneous).
- Hydroxymethylglutaryl CoA → Acetoacetate + Acetyl-CoA in the cytosol. HMGL_2, encoded by JDLLKACB_03700.
- Acetaldehyde + Acetyl-CoA + H+ + NADH ⇌ S-acetoin + CoA + NAD+ in the cytosol. AAAN, no gene assigned.
- R Acetoin + NAD+ → Diacetyl + H+ + NADH in the cytosol. Acetoin dehydrogenase (EC 1.1.1.303), encoded by JDLLKACB_00958 or JDLLKACB_03650.
- Diacetyl + NADH + H+ → R Acetoin + NAD+ in the cytosol. ACTD_1, encoded by JDLLKACB_03690.
- R Acetoin + NADP+ → Diacetyl + H+ + NADPH in the cytosol. Acetoin dehydrogenase, encoded by JDLLKACB_03650.
- Diacetyl + NADH + H+ → S-acetoin + NAD+ in the cytosol. SAOR, encoded by JDLLKACB_03690.

Genes: JDLLKACB_00958, JDLLKACB_03650, JDLLKACB_03690, JDLLKACB_00790, JDLLKACB_01787, JDLLKACB_02179, JDLLKACB_02638, JDLLKACB_03700